# Metabolic pathways - Pseudomonas lurida (part 4 of 9)
KEGG pathway pfx01100
Organism: Pseudomonas lurida (Prokaryotes > Bacteria > other Gammaproteobacteria > Pseudomonas)
Derived from the reference map by orthology, which does not show that the pathway is active here.

[CMP-KDO biosynthesis, ribulose-5P => CMP-KDO (module M00063, complete in this genome)]
1) D-Ribulose 5-phosphate <=> D-Arabinose 5-phosphate. D-Arabinose 5-phosphate <=> D-Ribulose 5-phosphate (R01530, EC 5.3.1.13). Catalysed by arabinose-5-phosphate isomerase: A7318_03810.
2) D-Arabinose 5-phosphate <=> 3-Deoxy-D-manno-octulosonate 8-phosphate. 3-Deoxy-D-manno-octulosonate 8-phosphate + Orthophosphate <=> Phosphoenolpyruvate + D-Arabinose 5-phosphate + H2O (R03254, EC 2.5.1.55). Catalysed by 2-dehydro-3-deoxyphosphooctonate aldolase (KDO 8-P synthase): A7318_05670.
3) 3-Deoxy-D-manno-octulosonate 8-phosphate <=> 3-Deoxy-D-manno-octulosonate. 3-Deoxy-D-manno-octulosonate 8-phosphate + H2O <=> 3-Deoxy-D-manno-octulosonate + Orthophosphate (R03350, EC 3.1.3.45). Catalysed by 3-deoxy-D-manno-octulosonate 8-phosphate phosphatase (KDO 8-P phosphatase): A7318_03805.
4) 3-Deoxy-D-manno-octulosonate <=> CMP-3-deoxy-D-manno-octulosonate. CTP + 3-Deoxy-D-manno-octulosonate <=> Diphosphate + CMP-3-deoxy-D-manno-octulosonate (R03351, EC 2.7.7.38). Catalysed by 3-deoxy-manno-octulosonate cytidylyltransferase (CMP-KDO synthetase): A7318_15725.

[Entner-Doudoroff pathway, glucose-6P => glyceraldehyde-3P + pyruvate (module M00008, complete in this genome)]
1) beta-D-Glucose 6-phosphate <=> D-Glucono-1,5-lactone 6-phosphate. Reaction R02736 (A7318_11065, A7318_21090), as in step 1 of module M00004.
2) D-Glucono-1,5-lactone 6-phosphate <=> 6-Phospho-D-gluconate. Reaction R02035 (A7318_21085, A7318_14620), as in step 2 of module M00004.
3) 6-Phospho-D-gluconate <=> 2-Dehydro-3-deoxy-6-phospho-D-gluconate. 6-Phospho-D-gluconate <=> 2-Dehydro-3-deoxy-6-phospho-D-gluconate + H2O (R02036, EC 4.2.1.12). Catalysed by phosphogluconate dehydratase: A7318_22450.
4) 2-Dehydro-3-deoxy-6-phospho-D-gluconate <=> D-Glyceraldehyde 3-phosphate + Pyruvate (R05605, EC 4.1.2.14). Catalysed by 2-dehydro-3-deoxyphosphogluconate aldolase / (4S)-4-hydroxy-2-oxoglutarate aldolase: A7318_21080.

[Assimilatory sulfate reduction, sulfate => H2S (module M00176, complete in this genome)]
1) Sulfate <=> Adenylyl sulfate. ATP + Sulfate <=> Diphosphate + Adenylyl sulfate (R00529, EC 2.7.7.4). Catalysed by bifunctional enzyme CysN/CysC: A7318_02720; sulfate adenylyltransferase subunit 2: A7318_02725.
2) Adenylyl sulfate <=> 3'-Phosphoadenylyl sulfate. ATP + Adenylyl sulfate <=> ADP + 3'-Phosphoadenylyl sulfate (R00509, EC 2.7.1.25). Catalysed by adenylylsulfate kinase: A7318_08960; bifunctional enzyme CysN/CysC: A7318_02720.
3) 3'-Phosphoadenylyl sulfate <=> Sulfite. Thioredoxin + 3'-Phosphoadenylyl sulfate <=> Thioredoxin disulfide + Sulfite + Adenosine 3',5'-bisphosphate (R02021, EC 1.8.4.8). Catalysed by phosphoadenosine phosphosulfate reductase: A7318_19895.
4) Sulfite <=> Hydrogen sulfide. Hydrogen sulfide + 3 NADP+ + 3 H2O <=> Sulfite + 3 NADPH + 3 H+ (R00858, EC 1.8.1.2). Catalysed by sulfite reductase (NADPH) flavoprotein alpha-component: A7318_03420, A7318_12250; sulfite reductase (NADPH) hemoprotein beta-component: A7318_11220.

[Glycine cleavage system (module M00621, complete in this genome)]
1) Glycine + Lipoylprotein <=> [Protein]-S8-aminomethyldihydrolipoyllysine + CO2 (R03425, EC 1.4.4.2). Catalysed by glycine cleavage system P protein (glycine dehydrogenase): A7318_22780.
2) [Protein]-S8-aminomethyldihydrolipoyllysine + Tetrahydrofolate <=> Dihydrolipoylprotein + 5,10-Methylenetetrahydrofolate + Ammonia (R04125, EC 2.1.2.10). Catalysed by glycine cleavage system T protein (aminomethyltransferase): gcvT (A7318_22770), A7318_26035.
3) Dihydrolipoylprotein <=> Lipoylprotein. Dihydrolipoylprotein + NAD+ <=> Lipoylprotein + NADH + H+ (R03815, EC 1.8.1.4). Catalysed by dihydrolipoyl dehydrogenase: A7318_08085, A7318_16955.
4) From the substrate of step 2: Glycine + Tetrahydrofolate <=> Ammonia + 5,10-Methylenetetrahydrofolate. Glycine + Tetrahydrofolate + NAD+ <=> 5,10-Methylenetetrahydrofolate + Ammonia + CO2 + NADH + H+ (R01221, EC 1.4.1.27). Catalysed by glycine cleavage system P protein (glycine dehydrogenase): A7318_22780; dihydrolipoyl dehydrogenase: A7318_08085, A7318_16955; glycine cleavage system T protein (aminomethyltransferase): gcvT, A7318_26035; glycine cleavage system H protein: A7318_22785, A7318_26030.

[Catechol ortho-cleavage, catechol => 3-oxoadipate (module M00568, complete in this genome)]
1) Catechol <=> cis,cis-Muconate. Catechol + Oxygen <=> cis,cis-Muconate (R00817, EC 1.13.11.1). Catalysed by catechol 1,2-dioxygenase: A7318_21385.
2) cis,cis-Muconate <=> (S)-5-Oxo-2,5-dihydrofuran-2-acetate (R06989, EC 5.5.1.1). Catalysed by muconate cycloisomerase: A7318_21375.
3) (S)-5-Oxo-2,5-dihydrofuran-2-acetate <=> 2-Oxo-2,3-dihydrofuran-5-acetate (R06990, EC 5.3.3.4). Catalysed by muconolactone D-isomerase: A7318_21380.
4) 2-Oxo-2,3-dihydrofuran-5-acetate <=> 3-Oxoadipate. 2-Oxo-2,3-dihydrofuran-5-acetate + H2O <=> 3-Oxoadipate (R02991, EC 3.1.1.24). Catalysed by 3-oxoadipate enol-lactonase: A7318_06050, A7318_19385.

[Leucine biosynthesis, 2-oxoisovalerate => 2-oxoisocaproate (module M00432, complete in this genome)]
1) 3-Methyl-2-oxobutanoic acid + Acetyl-CoA <=> alpha-Isopropylmalate. alpha-Isopropylmalate + CoA <=> Acetyl-CoA + 3-Methyl-2-oxobutanoic acid + H2O (R01213, EC 2.3.3.13). Catalysed by 2-isopropylmalate synthase: A7318_22060.
2) alpha-Isopropylmalate => (2R,3S)-3-Isopropylmalate. alpha-Isopropylmalate <=> 2-Isopropylmaleate + H2O (R03968, EC 4.2.1.33). Catalysed by 3-isopropylmalate/(R)-2-methylmalate dehydratase large subunit: A7318_08735, A7318_17775; 3-isopropylmalate/(R)-2-methylmalate dehydratase small subunit: A7318_08730, A7318_17770. Then: (2R,3S)-3-Isopropylmalate <=> 2-Isopropylmaleate + H2O (R04001, EC 4.2.1.33). Catalysed by 3-isopropylmalate/(R)-2-methylmalate dehydratase large subunit: A7318_08735, A7318_17775; 3-isopropylmalate/(R)-2-methylmalate dehydratase small subunit: A7318_08730, A7318_17770.
3) (2R,3S)-3-Isopropylmalate <=> 4-Methyl-2-oxopentanoate. (2R,3S)-3-Isopropylmalate + NAD+ <=> (2S)-2-Isopropyl-3-oxosuccinate + NADH + H+ (R04426, EC 1.1.1.85). Catalysed by 3-isopropylmalate dehydrogenase: A7318_17760. Then: 4-Methyl-2-oxopentanoate + CO2 <=> (2S)-2-Isopropyl-3-oxosuccinate (R01652). Non-enzymatic.

[Fatty acid biosynthesis, initiation (module M00082, complete in this genome)]
1) Acetyl-CoA <=> Malonyl-CoA. ATP + Acetyl-CoA + HCO3- <=> ADP + Orthophosphate + Malonyl-CoA (R00742, EC 6.4.1.2). Catalysed by acetyl-CoA carboxylase, biotin carboxylase subunit: A7318_01975; acetyl-CoA carboxylase carboxyl transferase subunit alpha: A7318_05655; acetyl-CoA carboxylase carboxyl transferase subunit beta: A7318_17730; acetyl-CoA carboxylase biotin carboxyl carrier protein: A7318_01970.
2) Malonyl-CoA <=> Malonyl-[acyl-carrier protein]. Malonyl-CoA + Acyl-carrier protein <=> CoA + Malonyl-[acyl-carrier protein] (R01626, EC 2.3.1.39). Catalysed by [acyl-carrier-protein] S-malonyltransferase: A7318_20385.
3) From the substrate of step 1: Acetyl-CoA <=> Acetyl-[acyl-carrier protein]. Reaction R01624. No gene is listed for this step.
4) Acetyl-[acyl-carrier protein] + Malonyl-[acyl-carrier protein] <=> Acetoacetyl-[acp]. Reaction R04355 (A7318_01425, A7318_08155, A7318_01440, A7318_20370), as in step 1 of module M00083.
Alternative to steps 3-4: Acetyl-CoA + Malonyl-[acyl-carrier protein] <=> Acetoacetyl-[acp]. Acetyl-CoA + Malonyl-[acyl-carrier protein] <=> Acetoacetyl-[acp] + CoA + CO2 (R10707, EC 2.3.1.180). Catalysed by 3-oxoacyl-[acyl-carrier-protein] synthase III: A7318_18970.

[dTDP-L-Rha biosynthesis, Glc-1P => dTDP-L-Rha (module M00793, complete in this genome)]
1) D-Glucose 1-phosphate <=> dTDP-glucose. dTTP + D-Glucose 1-phosphate <=> Diphosphate + dTDP-glucose (R02328, EC 2.7.7.24). Catalysed by glucose-1-phosphate thymidylyltransferase: A7318_00700, A7318_07300.
2) dTDP-glucose <=> dTDP-4-oxo-6-deoxy-D-glucose. dTDP-glucose <=> dTDP-4-oxo-6-deoxy-D-glucose + H2O (R06513, EC 4.2.1.46). Catalysed by dTDP-glucose 4,6-dehydratase: A7318_00705.
3) dTDP-4-oxo-6-deoxy-D-glucose <=> dTDP-4-dehydro-beta-L-rhamnose (R06514, EC 5.1.3.13). Catalysed by dTDP-4-dehydrorhamnose 3,5-epimerase: A7318_00695, A7318_07305.
4) dTDP-4-dehydro-beta-L-rhamnose <=> dTDP-L-rhamnose. dTDP-L-rhamnose + NADP+ <=> dTDP-4-dehydro-beta-L-rhamnose + NADPH + H+ (R02777, EC 1.1.1.133). Catalysed by dTDP-4-dehydrorhamnose reductase: A7318_00690, A7318_23860.

[Lipoic acid biosynthesis, plants and bacteria, octanoyl-ACP => dihydrolipoyl-E2/H (module M00881, complete in this genome)]
1) Octanoyl-[acp] <=> [Lipoyl-carrier protein E2]-N6-octanoyl-L-lysine. Octanoyl-[acp] + Lipoyl-carrier protein E2 <=> [Lipoyl-carrier protein E2]-N6-octanoyl-L-lysine + Acyl-carrier protein (R12427, EC 2.3.1.181). Catalysed by lipoyl(octanoyl) transferase: A7318_24195.
2) [Lipoyl-carrier protein E2]-N6-octanoyl-L-lysine <=> Enzyme N6-(dihydrolipoyl)lysine. [Lipoyl-carrier protein E2]-N6-octanoyl-L-lysine + [Fe-S] cluster scaffold protein carrying a [4Fe-4S]2+ cluster + 2 S-Adenosyl-L-methionine + 2 Reduced [2Fe-2S] ferredoxin + 8 H+ <=> Enzyme N6-(dihydrolipoyl)lysine + [Fe-S] cluster scaffold protein + 2 Hydrogen sulfide + 4 Fe2+ + 2 L-Methionine + 2 5'-Deoxyadenosine + 2 Oxidized [2Fe-2S] ferredoxin (R12423, EC 2.8.1.8). Catalysed by lipoyl synthase: A7318_24200.
3) From the substrate of step 1: Octanoyl-[acp] <=> [Glycine cleavage system H]-N6-octanoyl-L-lysine. Octanoyl-[acp] + Glycine cleavage system H <=> [Glycine cleavage system H]-N6-octanoyl-L-lysine + Acyl-carrier protein (R12428, EC 2.3.1.181). Catalysed by lipoyl(octanoyl) transferase: A7318_24195.
4) [Glycine cleavage system H]-N6-octanoyl-L-lysine <=> Dihydrolipoylprotein. [Glycine cleavage system H]-N6-octanoyl-L-lysine + [Fe-S] cluster scaffold protein carrying a [4Fe-4S]2+ cluster + 2 S-Adenosyl-L-methionine + 2 Reduced [2Fe-2S] ferredoxin + 8 H+ <=> Dihydrolipoylprotein + [Fe-S] cluster scaffold protein + 2 Hydrogen sulfide + 4 Fe2+ + 2 L-Methionine + 2 5'-Deoxyadenosine + 2 Oxidized [2Fe-2S] ferredoxin (R12424, EC 2.8.1.8). Catalysed by lipoyl synthase: A7318_24200.

[Hydroxyproline degradation, trans-4-hydroxy-L-proline => 2-oxoglutarate (module M00948, complete in this genome)]
1) Hydroxyproline <=> cis-4-Hydroxy-D-proline (R03296, EC 5.1.1.8). Catalysed by 4-hydroxyproline epimerase: A7318_12865.
2) cis-4-Hydroxy-D-proline <=> 1-Pyrroline-4-hydroxy-2-carboxylate. cis-4-Hydroxy-D-proline + Acceptor <=> 1-Pyrroline-4-hydroxy-2-carboxylate + Reduced acceptor (R11428, EC 1.5.99.-). Catalysed by D-hydroxyproline dehydrogenase: A7318_12850.
3) 1-Pyrroline-4-hydroxy-2-carboxylate <=> 2,5-Dioxopentanoate. 1-Pyrroline-4-hydroxy-2-carboxylate + H2O <=> 2,5-Dioxopentanoate + Ammonia (R02280, EC 3.5.4.22). Catalysed by 1-pyrroline-4-hydroxy-2-carboxylate deaminase: A7318_12860.
4) 2,5-Dioxopentanoate <=> 2-Oxoglutarate. 2,5-Dioxopentanoate + NADP+ + H2O <=> 2-Oxoglutarate + NADPH + H+ (R00264, EC 1.2.1.26). Catalysed by 2,5-dioxopentanoate dehydrogenase: A7318_10050, A7318_12855.

[Guanine ribonucleotide degradation, GMP => Urate (module M00959, complete in this genome)]
1) GMP <=> Guanosine. GMP + H2O <=> Guanosine + Orthophosphate (R01227, EC 3.1.3.5, 3.1.3.-). Catalysed by 5'-nucleotidase: A7318_07565; 5'/3'-nucleotidase: A7318_05715; GMP/IMP 5'-nucleotidase: A7318_00660.
2) Guanosine <=> Guanine. Guanosine + Orthophosphate <=> Guanine + alpha-D-Ribose 1-phosphate (R02147, EC 2.4.2.1). Catalysed by purine-nucleoside/S-methyl-5'-thioadenosine phosphorylase / adenosine deaminase: A7318_03020, A7318_03260; purine/pyrimidine-nucleoside phosphorylase: A7318_18720.
3) Guanine <=> Xanthine. Guanine + H2O <=> Xanthine + Ammonia (R01676, EC 3.5.4.3). Catalysed by guanine deaminase: A7318_19685.
4) Xanthine <=> Urate. Reaction R02103 (A7318_23380, A7318_23385, A7318_19670, A7318_19675, A7318_23390), as in step 7 of module M00958.

[UDP-MurNAc biosynthesis, anhMurNAc => UDP-MurNAc (module M00996, complete in this genome)]
1) 1,6-Anhydro-N-acetyl-beta-muramate <=> N-Acetylmuramic acid 6-phosphate. ATP + 1,6-Anhydro-N-acetyl-beta-muramate + H2O <=> ADP + N-Acetylmuramic acid 6-phosphate (R12755, EC 2.7.1.170). Catalysed by anhydro-N-acetylmuramic acid kinase: A7318_24480.
2) N-Acetylmuramic acid 6-phosphate <=> N-Acetylmuramate. N-Acetylmuramic acid 6-phosphate + H2O <=> N-Acetylmuramate + Orthophosphate (R11785, EC 3.1.3.105). Catalysed by N-acetyl-D-muramate 6-phosphate phosphatase: A7318_07225.
3) N-Acetylmuramate <=> N-Acetylmuramic acid alpha-1-phosphate. N-Acetylmuramate + ATP <=> N-Acetylmuramic acid alpha-1-phosphate + ADP (R11024, EC 2.7.1.221). Catalysed by N-acetylmuramate 1-kinase: A7318_24620.
4) N-Acetylmuramic acid alpha-1-phosphate <=> UDP-N-acetylmuramate. N-Acetylmuramic acid alpha-1-phosphate + UTP <=> UDP-N-acetylmuramate + Diphosphate (R11025, EC 2.7.7.99). Catalysed by N-acetyl-alpha-D-muramate 1-phosphate uridylyltransferase: A7318_24615.

[Serine biosynthesis, glycerate-3P => serine (module M00020, complete in this genome)]
1) 3-Phospho-D-glycerate <=> 3-Phosphonooxypyruvate. 3-Phospho-D-glycerate + NAD+ <=> 3-Phosphonooxypyruvate + NADH + H+ (R01513, EC 1.1.1.95). Catalysed by D-3-phosphoglycerate dehydrogenase / 2-oxoglutarate reductase: A7318_25825.
2) 3-Phosphonooxypyruvate <=> O-Phospho-L-serine. O-Phospho-L-serine + 2-Oxoglutarate <=> 3-Phosphonooxypyruvate + L-Glutamate (R04173, EC 2.6.1.52). Catalysed by phosphoserine aminotransferase: A7318_07250.
3) O-Phospho-L-serine <=> L-Serine. O-Phospho-L-serine + H2O <=> L-Serine + Orthophosphate (R00582, EC 3.1.3.3). Catalysed by phosphoserine phosphatase: A7318_02520; phosphoserine / homoserine phosphotransferase: A7318_19890.

[Phenylalanine biosynthesis, chorismate => phenylpyruvate => phenylalanine (module M00024, complete in this genome)]
1) Chorismate <=> Prephenate (R01715, EC 5.4.99.5). Catalysed by chorismate mutase: A7318_01015; chorismate mutase / prephenate dehydratase: A7318_07255.
2) Prephenate <=> Phenylpyruvate. Prephenate <=> Phenylpyruvate + H2O + CO2 (R01373, EC 4.2.1.51, 4.2.1.91). Catalysed by cyclohexadienyl dehydratase: A7318_06720; chorismate mutase / prephenate dehydratase: A7318_07255.
3) Phenylpyruvate <=> L-Phenylalanine. L-Phenylalanine + 2-Oxoglutarate <=> Phenylpyruvate + L-Glutamate (R00694, EC 2.6.1.1, 2.6.1.57, 2.6.1.9). Catalysed by aspartate aminotransferase: A7318_19025; histidinol-phosphate aminotransferase: A7318_03860, A7318_07260, A7318_21680; aromatic-amino-acid transaminase: A7318_17870.

[Tyrosine biosynthesis, chorismate => arogenate => tyrosine (module M00040, complete in this genome)]
1) Chorismate <=> Prephenate. Reaction R01715 (A7318_01015, A7318_07255), as in step 1 of module M00024.
2) Prephenate <=> L-Arogenate. Oxaloacetate + L-Arogenate <=> L-Aspartate + Prephenate (R01731, EC 2.6.1.57). Catalysed by aromatic-amino-acid transaminase: A7318_17870.
3) L-Arogenate <=> L-Tyrosine. L-Arogenate + NAD+ <=> L-Tyrosine + CO2 + NADH + H+ (R00732, EC 1.3.1.43). Catalysed by cyclohexadieny/prephenate dehydrogenase / 3-phosphoshikimate 1-carboxyvinyltransferase: A7318_07265.

[Proline biosynthesis, glutamate => proline (module M00015, complete in this genome)]
1) L-Glutamate <=> L-Glutamyl 5-phosphate. ATP + L-Glutamate <=> ADP + L-Glutamyl 5-phosphate (R00239, EC 2.7.2.11). Catalysed by glutamate 5-kinase: A7318_21500.
2) L-Glutamyl 5-phosphate <=> L-Glutamate 5-semialdehyde. L-Glutamate 5-semialdehyde + Orthophosphate + NADP+ <=> L-Glutamyl 5-phosphate + NADPH + H+ (R03313, EC 1.2.1.41). Catalysed by glutamate-5-semialdehyde dehydrogenase: A7318_24145.
3) L-Glutamate 5-semialdehyde <=> (S)-1-Pyrroline-5-carboxylate. L-Glutamate 5-semialdehyde <=> (S)-1-Pyrroline-5-carboxylate + H2O (R03314). Non-enzymatic.
4) (S)-1-Pyrroline-5-carboxylate <=> L-Proline. L-Proline + NADP+ <=> (S)-1-Pyrroline-5-carboxylate + NADPH + H+ (R01251, EC 1.5.1.2). Catalysed by pyrroline-5-carboxylate reductase: A7318_12400, A7318_14815, A7318_25525.

[UDP-Glc biosynthesis, Glc => UDP-Glc (module M00549, complete in this genome)]
1) alpha-D-Glucose <=> alpha-D-Glucose 6-phosphate. ATP + alpha-D-Glucose <=> ADP + alpha-D-Glucose 6-phosphate (R01786, EC 2.7.1.2). Catalysed by glucokinase: A7318_22455.
2) alpha-D-Glucose 6-phosphate <=> D-Glucose 1-phosphate. D-Glucose 1-phosphate <=> alpha-D-Glucose 6-phosphate (R00959, EC 5.4.2.2). Catalysed by phosphoglucomutase: A7318_13715; phosphomannomutase / phosphoglucomutase: A7318_26620.
3) D-Glucose 1-phosphate <=> UDP-glucose. UTP + D-Glucose 1-phosphate <=> Diphosphate + UDP-glucose (R00289, EC 2.7.7.9). Catalysed by UTP--glucose-1-phosphate uridylyltransferase: A7318_13105.

[Betaine biosynthesis, choline => betaine (module M00555, complete in this genome)]
1) Choline <=> Betaine aldehyde. Choline + Acceptor <=> Betaine aldehyde + Reduced acceptor (R01025, EC 1.1.99.1). Catalysed by choline dehydrogenase: A7318_25135.
2) Betaine aldehyde <=> Betaine. Betaine aldehyde + NAD+ + H2O <=> Betaine + NADH + 2 H+ (R02565, EC 1.2.1.8). Catalysed by betaine-aldehyde dehydrogenase: A7318_06670, A7318_25130. Alternatively: Betaine aldehyde + NADP+ + H2O <=> Betaine + NADPH + 2 H+ (R02566, EC 1.2.1.8). Catalysed by betaine-aldehyde dehydrogenase: A7318_06670, A7318_25130.

[Phosphatidylethanolamine (PE) biosynthesis, PA => PS => PE (module M00093, complete in this genome)]
1) Phosphatidate <=> CDP-diacylglycerol. CTP + Phosphatidate <=> Diphosphate + CDP-diacylglycerol (R01799, EC 2.7.7.41). Catalysed by phosphatidate cytidylyltransferase: A7318_05600, A7318_27240.
2) CDP-diacylglycerol <=> Phosphatidylserine. CDP-diacylglycerol + L-Serine <=> CMP + Phosphatidylserine (R01800, EC 2.7.8.8). Catalysed by CDP-diacylglycerol---serine O-phosphatidyltransferase: pssA (A7318_14010); CDP-diacylglycerol---serine O-phosphatidyltransferase: A7318_22845.
3) Phosphatidylserine <=> Phosphatidylethanolamine. Phosphatidylserine <=> Phosphatidylethanolamine + CO2 (R02055, EC 4.1.1.65). Catalysed by phosphatidylserine decarboxylase: A7318_02515.

[Arginine biosynthesis, ornithine => arginine (module M00844, complete in this genome)]
1) Carbamoyl phosphate + L-Ornithine <=> L-Citrulline. Carbamoyl phosphate + L-Ornithine <=> Orthophosphate + L-Citrulline (R01398, EC 2.1.3.3). Catalysed by ornithine carbamoyltransferase: A7318_05000, A7318_22805.
2) L-Citrulline + L-Aspartate <=> N-(L-Arginino)succinate. ATP + L-Citrulline + L-Aspartate <=> AMP + Diphosphate + N-(L-Arginino)succinate (R01954, EC 6.3.4.5). Catalysed by argininosuccinate synthase: A7318_05045.
3) N-(L-Arginino)succinate <=> L-Arginine + Fumarate. N-(L-Arginino)succinate <=> Fumarate + L-Arginine (R01086, EC 4.3.2.1). Catalysed by argininosuccinate lyase: A7318_20700, A7318_26345.

[D-Arginine racemization, D-arginine => L-arginine (module M00947, complete in this genome)]
1) D-Arginine <=> 5-Guanidino-2-oxopentanoate. D-Arginine + Acceptor + H2O <=> 5-Guanidino-2-oxopentanoate + Ammonia + Reduced acceptor (R11018, EC 1.4.99.6). Catalysed by D-arginine dehydrogenase: A7318_09930.
2) 5-Guanidino-2-oxopentanoate <=> L-Arginine. 5-Guanidino-2-oxopentanoate + NADH + H+ + Ammonia <=> L-Arginine + NAD+ + H2O (R11031, EC 1.4.1.25). Catalysed by L-arginine dehydrogenase: A7318_09935. Alternatively: 5-Guanidino-2-oxopentanoate + NADPH + H+ + Ammonia <=> L-Arginine + NADP+ + H2O (R11032, EC 1.4.1.25). Catalysed by L-arginine dehydrogenase: A7318_09935.

[UDP-QuiNAc biosynthesis, UDP-GlcNAc => UDP-QuiNAc (module M01009, complete in this genome)]
1) UDP-N-acetyl-alpha-D-glucosamine <=> UDP-2-acetamido-4-dehydro-2,6-dideoxyglucose. UDP-N-acetyl-alpha-D-glucosamine <=> UDP-2-acetamido-4-dehydro-2,6-dideoxyglucose + H2O (R10266, EC 4.2.1.135). Catalysed by UDP-N-acetylglucosamine 4,6-dehydratase: A7318_07370.
2) UDP-2-acetamido-4-dehydro-2,6-dideoxyglucose <=> UDP-2-acetamido-2,6-dideoxy-alpha-D-glucose. UDP-2-acetamido-4-dehydro-2,6-dideoxyglucose + NADPH + H+ <=> UDP-2-acetamido-2,6-dideoxy-alpha-D-glucose + NADP+ (R12556, EC 1.1.1.426). Catalysed by UDP-N-acetyl-alpha-D-quinovosamine dehydrogenase: A7318_07360. Alternatively: UDP-2-acetamido-4-dehydro-2,6-dideoxyglucose + NADH + H+ <=> UDP-2-acetamido-2,6-dideoxy-alpha-D-glucose + NAD+ (R12760, EC 1.1.1.426). Catalysed by UDP-N-acetyl-alpha-D-quinovosamine dehydrogenase: A7318_07360.

[GDP-Man biosynthesis, Fru-6P => GDP-Man (module M01000, complete in this genome)]
1) D-Fructose 6-phosphate <=> D-Mannose 6-phosphate. D-Mannose 6-phosphate <=> D-Fructose 6-phosphate (R00772, EC 5.3.1.8). Catalysed by mannose-1-phosphate guanylyltransferase / mannose-6-phosphate isomerase: A7318_04235, A7318_08870.
2) D-Mannose 6-phosphate <=> D-Mannose 1-phosphate (R01818, EC 5.4.2.8). Catalysed by phosphomannomutase / phosphoglucomutase: A7318_26620.
3) D-Mannose 1-phosphate <=> GDP-mannose. GTP + D-Mannose 1-phosphate <=> Diphosphate + GDP-mannose (R00885, EC 2.7.7.13). Catalysed by mannose-1-phosphate guanylyltransferase / mannose-6-phosphate isomerase: A7318_04235, A7318_08870.

[Cysteine biosynthesis, serine => cysteine (module M00021, complete in this genome)]
1) L-Serine <=> O-Acetyl-L-serine. L-Serine + Acetyl-CoA <=> O-Acetyl-L-serine + CoA (R00586, EC 2.3.1.30). Catalysed by serine O-acetyltransferase: A7318_00515, A7318_07350, A7318_19830, A7318_21960.
2) O-Acetyl-L-serine + Hydrogen sulfide <=> L-Cysteine. O-Acetyl-L-serine + Hydrogen sulfide <=> L-Cysteine + Acetate (R00897, EC 2.5.1.47). Catalysed by cysteine synthase: A7318_06860, A7318_19825.

[Glutathione biosynthesis, glutamate => glutathione (module M00118, complete in this genome)]
1) L-Glutamate <=> gamma-L-Glutamyl-L-cysteine. ATP + L-Glutamate + L-Cysteine <=> ADP + Orthophosphate + gamma-L-Glutamyl-L-cysteine (R00894, EC 6.3.2.2). Catalysed by glutamate---cysteine ligase: A7318_00555.
2) gamma-L-Glutamyl-L-cysteine <=> Glutathione. ATP + gamma-L-Glutamyl-L-cysteine + Glycine <=> ADP + Orthophosphate + Glutathione (R00497, EC 6.3.2.3). Catalysed by glutathione synthase: A7318_25470.

[Anthranilate degradation, anthranilate => catechol (module M00637, complete in this genome)]
1) Anthranilate <=> Catechol. Anthranilate + Oxygen + NADH + H+ <=> Catechol + Ammonia + CO2 + NAD+ (R00823, EC 1.14.12.1). Catalysed by anthranilate 1,2-dioxygenase (deaminating, decarboxylating) large subunit: A7318_21360; anthranilate 1,2-dioxygenase (deaminating, decarboxylating) small subunit: A7318_21355; anthranilate 1,2-dioxygenase reductase component: antC (A7318_21350). Alternatively: Anthranilate + Oxygen + NADPH + H+ <=> Catechol + Ammonia + CO2 + NADP+ (R00825, EC 1.14.12.1). Catalysed by anthranilate 1,2-dioxygenase (deaminating, decarboxylating) large subunit: A7318_21360; anthranilate 1,2-dioxygenase (deaminating, decarboxylating) small subunit: A7318_21355; anthranilate 1,2-dioxygenase reductase component: antC.

[Proline degradation, proline => glutamate (module M00970, complete in this genome)]
1) L-Proline <=> (S)-1-Pyrroline-5-carboxylate. L-Proline + Quinone <=> (S)-1-Pyrroline-5-carboxylate + Hydroquinone (R01253, EC 1.5.5.2). Catalysed by RHH-type transcriptional regulator, proline utilization regulon repressor / proline dehydrogenase / delta 1-pyrroline-5-carboxylate dehydrogenase: putA (A7318_01280).
2) (S)-1-Pyrroline-5-carboxylate <=> L-Glutamate 5-semialdehyde. L-Glutamate 5-semialdehyde <=> (S)-1-Pyrroline-5-carboxylate + H2O (R03314). Non-enzymatic.
3) L-Glutamate 5-semialdehyde <=> L-Glutamate. L-Glutamate 5-semialdehyde + NADP+ + H2O <=> L-Glutamate + NADPH + H+ (R13148, EC 1.2.1.88). Catalysed by RHH-type transcriptional regulator, proline utilization regulon repressor / proline dehydrogenase / delta 1-pyrroline-5-carboxylate dehydrogenase: putA.

[Cobalamin biosynthesis, aerobic, uroporphyrinogen III => precorrin 2 => cobyrinate a,c-diamide (module M00925, partly present)]
1) Uroporphyrinogen III <=> Precorrin 2. Reaction R03194 (A7318_15585, A7318_19760, A7318_26325), as in step 6 of module M00846.
2) Precorrin 2 <=> Precorrin 3A. S-Adenosyl-L-methionine + Precorrin 2 <=> S-Adenosyl-L-homocysteine + Precorrin 3A + H+ (R03948, EC 2.1.1.130). Catalysed by precorrin-2/cobalt-factor-2 C20-methyltransferase: A7318_02030.
3) Precorrin 3A <=> Precorrin 3B. Precorrin 3A + Oxygen + NADH + H+ <=> Precorrin 3B + NAD+ + H2O (R05217, EC 1.14.13.83). Catalysed by precorrin-3B synthase: A7318_02040.
4) Precorrin 3B <=> Precorrin 4. S-Adenosyl-L-methionine + Precorrin 3B <=> S-Adenosyl-L-homocysteine + Precorrin 4 (R05180, EC 2.1.1.131). Catalysed by cobalt-precorrin 5A hydrolase / cobalt-factor III methyltransferase / precorrin-3B C17-methyltransferase: A7318_02025.
5) Precorrin 4 <=> Precorrin 5. S-Adenosyl-L-methionine + Precorrin 4 <=> S-Adenosyl-L-homocysteine + Precorrin 5 (R05181, EC 2.1.1.133). Catalysed by precorrin-4/cobalt-precorrin-4 C11-methyltransferase: A7318_11185.
6) Precorrin 5 <=> Precorrin 6X. Precorrin 6X + Acetate + S-Adenosyl-L-homocysteine <=> Precorrin 5 + S-Adenosyl-L-methionine + H2O (R05219, EC 2.1.1.152). Catalysed by precorrin-6A synthase: A7318_10185.
7) Precorrin 6X <=> Precorrin 6Y. Precorrin 6Y + NADP+ <=> Precorrin 6X + NADPH + H+ (R05150, EC 1.3.1.54). Catalysed by precorrin-6A/cobalt-precorrin-6A reductase: A7318_02050.
8) Precorrin 6Y <=> Precorrin 8X. 2 S-Adenosyl-L-methionine + Precorrin 6Y <=> 2 S-Adenosyl-L-homocysteine + Precorrin 8X + CO2 (R05149, EC 2.1.1.132). Catalysed by precorrin-6B C5,15-methyltransferase / cobalt-precorrin-6B C5,C15-methyltransferase: A7318_02045.
9) Precorrin 8X <=> Hydrogenobyrinate (R05177, EC 5.4.99.61). Catalysed by precorrin-8X/cobalt-precorrin-8 methylmutase: A7318_02035.
10) Hydrogenobyrinate <=> Hydrogenobyrinate a,c diamide. Hydrogenobyrinate + 2 L-Glutamine + 2 ATP + 2 H2O <=> Hydrogenobyrinate a,c diamide + 2 Orthophosphate + 2 L-Glutamate + 2 ADP (R05224, EC 6.3.5.9). Catalysed by cobyrinic acid a,c-diamide synthase: A7318_19170.
11) Hydrogenobyrinate a,c diamide <=> Cob(II)yrinate a,c diamide. Hydrogenobyrinate a,c diamide + Cobalt ion + ATP + H2O <=> Cob(II)yrinate a,c diamide + Orthophosphate + ADP + H+ (R05227, EC 6.6.1.2). Catalysed by cobaltochelatase CobN: A7318_11160.

[Cobalamin biosynthesis, anaerobic, uroporphyrinogen III => sirohydrochlorin => cobyrinate a,c-diamide (module M00924, partly present)]
1) Uroporphyrinogen III <=> Precorrin 2. Reaction R03194 (A7318_15585, A7318_19760, A7318_26325), as in step 6 of module M00846.
2) Precorrin 2 <=> Sirohydrochlorin. Reaction R03947 (A7318_15585), as in step 7 of module M00846.
3) Sirohydrochlorin <=> Cobalt-sirohydrochlorin. Reaction R05807. No gene is listed for this step.
4) Cobalt-sirohydrochlorin <=> Cobalt-factor III. Cobalt-sirohydrochlorin + S-Adenosyl-L-methionine <=> Cobalt-factor III + S-Adenosyl-L-homocysteine (R05808, EC 2.1.1.151). Catalysed by precorrin-2/cobalt-factor-2 C20-methyltransferase: A7318_02030.
5) Cobalt-factor III <=> Cobalt-precorrin 4. S-Adenosyl-L-methionine + Cobalt-factor III + Reduced acceptor <=> S-Adenosyl-L-homocysteine + Cobalt-precorrin 4 + Acceptor (R11580, EC 2.1.1.272). Catalysed by cobalt-precorrin 5A hydrolase / cobalt-factor III methyltransferase / precorrin-3B C17-methyltransferase: A7318_02025.
6) Cobalt-precorrin 4 <=> Cobalt-precorrin 5A. Cobalt-precorrin 4 + S-Adenosyl-L-methionine <=> Cobalt-precorrin 5A + S-Adenosyl-L-homocysteine (R05810, EC 2.1.1.271). Catalysed by precorrin-4/cobalt-precorrin-4 C11-methyltransferase: A7318_11185.
7) Cobalt-precorrin 5A <=> Cobalt-precorrin 5B. Cobalt-precorrin 5A + H2O <=> Cobalt-precorrin 5B + Acetaldehyde (R07772, EC 3.7.1.12). Catalysed by cobalt-precorrin 5A hydrolase: A7318_11180; cobalt-precorrin 5A hydrolase / cobalt-factor III methyltransferase / precorrin-3B C17-methyltransferase: A7318_02025.
8) Cobalt-precorrin 5B <=> Cobalt-precorrin 6. Reaction R07773. No gene is listed for this step.
9) Cobalt-precorrin 6 <=> Cobalt-dihydro-precorrin 6. Cobalt-precorrin 6 + NADH + H+ <=> Cobalt-dihydro-precorrin 6 + NAD+ (R05812, EC 1.3.1.106). Catalysed by precorrin-6A/cobalt-precorrin-6A reductase: A7318_02050.
10) Cobalt-dihydro-precorrin 6 <=> Cobalt-precorrin 7. Cobalt-dihydro-precorrin 6 + S-Adenosyl-L-methionine <=> Cobalt-precorrin 7 + S-Adenosyl-L-homocysteine + CO2 (R07774, EC 2.1.1.196). Catalysed by precorrin-6B C5,15-methyltransferase / cobalt-precorrin-6B C5,C15-methyltransferase: A7318_02045.
11) Cobalt-precorrin 7 <=> Cobalt-precorrin 8. Cobalt-precorrin 7 + S-Adenosyl-L-methionine <=> Cobalt-precorrin 8 + S-Adenosyl-L-homocysteine (R07775, EC 2.1.1.289). Catalysed by precorrin-6B C5,15-methyltransferase / cobalt-precorrin-6B C5,C15-methyltransferase: A7318_02045.
12) Cobalt-precorrin 8 <=> Cobyrinate (R05814, EC 5.4.99.60). Catalysed by precorrin-8X/cobalt-precorrin-8 methylmutase: A7318_02035.
13) Cobyrinate <=> Cob(II)yrinate a,c diamide. Cobyrinate + 2 L-Glutamine + 2 ATP + 2 H2O <=> Cob(II)yrinate a,c diamide + 2 L-Glutamate + 2 ADP + 2 Orthophosphate (R05815, EC 6.3.5.11). Catalysed by cobyrinic acid a,c-diamide synthase: A7318_19170.

[KDO2-lipid A biosynthesis, Raetz pathway, LpxL-LpxM type (module M00060, partly present)]
1) UDP-N-acetyl-alpha-D-glucosamine <=> UDP-3-O-(3-hydroxytetradecanoyl)-N-acetylglucosamine. (3R)-3-Hydroxytetradecanoyl-[acyl-carrier protein] + UDP-N-acetyl-alpha-D-glucosamine <=> Acyl-carrier protein + UDP-3-O-(3-hydroxytetradecanoyl)-N-acetylglucosamine (R04567, EC 2.3.1.129). Catalysed by UDP-N-acetylglucosamine acyltransferase: A7318_05635.
2) UDP-3-O-(3-hydroxytetradecanoyl)-N-acetylglucosamine <=> UDP-3-O-(3-hydroxytetradecanoyl)-D-glucosamine. UDP-3-O-(3-hydroxytetradecanoyl)-N-acetylglucosamine + H2O <=> UDP-3-O-(3-hydroxytetradecanoyl)-D-glucosamine + Acetate (R04587, EC 3.5.1.108). Catalysed by UDP-3-O-[3-hydroxymyristoyl] N-acetylglucosamine deacetylase: A7318_04110.
3) UDP-3-O-(3-hydroxytetradecanoyl)-D-glucosamine <=> UDP-2,3-bis(3-hydroxytetradecanoyl)glucosamine. UDP-3-O-(3-hydroxytetradecanoyl)-D-glucosamine + (3R)-3-Hydroxytetradecanoyl-[acyl-carrier protein] <=> UDP-2,3-bis(3-hydroxytetradecanoyl)glucosamine + Acyl-carrier protein (R04550, EC 2.3.1.191). Catalysed by UDP-3-O-[3-hydroxymyristoyl] glucosamine N-acyltransferase: A7318_05625.
4) UDP-2,3-bis(3-hydroxytetradecanoyl)glucosamine <=> Lipid X. UDP-2,3-bis(3-hydroxytetradecanoyl)glucosamine + H2O <=> UMP + Lipid X (R04549, EC 3.6.1.54). Catalysed by UDP-2,3-diacylglucosamine hydrolase: A7318_16430.
5) UDP-2,3-bis(3-hydroxytetradecanoyl)glucosamine + Lipid X <=> Lipid A disaccharide. UDP-2,3-bis(3-hydroxytetradecanoyl)glucosamine + Lipid X <=> UDP + Lipid A disaccharide (R04606, EC 2.4.1.182). Catalysed by lipid-A-disaccharide synthase: A7318_05640.
6) Lipid A disaccharide <=> 2,3,2'3'-Tetrakis(3-hydroxytetradecanoyl)-D-glucosaminyl-1,6-beta-D-glucosamine 1,4'-bisphosphate. ATP + Lipid A disaccharide <=> ADP + 2,3,2'3'-Tetrakis(3-hydroxytetradecanoyl)-D-glucosaminyl-1,6-beta-D-glucosamine 1,4'-bisphosphate (R04657, EC 2.7.1.130). Catalysed by tetraacyldisaccharide 4'-kinase: A7318_15715.
7) 2,3,2'3'-Tetrakis(3-hydroxytetradecanoyl)-D-glucosaminyl-1,6-beta-D-glucosamine 1,4'-bisphosphate <=> 3-Deoxy-D-manno-octulosonyl-lipid IV(A). 2,3,2'3'-Tetrakis(3-hydroxytetradecanoyl)-D-glucosaminyl-1,6-beta-D-glucosamine 1,4'-bisphosphate + CMP-3-deoxy-D-manno-octulosonate <=> 3-Deoxy-D-manno-octulosonyl-lipid IV(A) + CMP (R04658, EC 2.4.99.12). Catalysed by 3-deoxy-D-manno-octulosonic-acid transferase: A7318_02590.
8) 3-Deoxy-D-manno-octulosonyl-lipid IV(A) <=> KDO2-lipid IVA. 3-Deoxy-D-manno-octulosonyl-lipid IV(A) + CMP-3-deoxy-D-manno-octulosonate <=> KDO2-lipid IVA + CMP (R05074, EC 2.4.99.13). Catalysed by 3-deoxy-D-manno-octulosonic-acid transferase: A7318_02590.
9) KDO2-lipid IVA <=> Lauroyl-KDO2-lipid IV(A). Dodecanoyl-[acyl-carrier protein] + KDO2-lipid IVA <=> Lauroyl-KDO2-lipid IV(A) + Acyl-carrier protein (R05146, EC 2.3.1.241). Catalysed by Kdo2-lipid IVA lauroyltransferase/acyltransferase: A7318_18585, A7318_27455.
10) Lauroyl-KDO2-lipid IV(A) <=> KDO2-lipid A. Reaction R05075. No gene is listed for this step.

[Methionine biosynthesis, aspartate => homoserine => methionine (module M00017, partly present)]
1) L-Aspartate <=> 4-Phospho-L-aspartate. Reaction R00480 (A7318_20585), as in step 1 of module M00016.
2) 4-Phospho-L-aspartate <=> L-Aspartate 4-semialdehyde. Reaction R02291 (A7318_17755), as in step 2 of module M00016.
3) L-Aspartate 4-semialdehyde <=> L-Homoserine. Reaction R01773 (A7318_22260), as in step 3 of module M00018. Alternatively: Reaction R01775 (A7318_22260), as in step 3 of module M00018.
4) L-Homoserine <=> O-Succinyl-L-homoserine. Succinyl-CoA + L-Homoserine <=> CoA + O-Succinyl-L-homoserine (R01777, EC 2.3.1.46). Catalysed by homoserine O-acetyltransferase/O-succinyltransferase: A7318_25535.
5) O-Succinyl-L-homoserine <=> L-Cystathionine. Reaction R03260. No gene is listed for this step.
6) From the product of step 3: L-Homoserine <=> O-Phospho-L-homoserine. Reaction R01771 (A7318_19890, A7318_27775), as in step 4 of module M00018.
7) O-Phospho-L-homoserine <=> L-Cystathionine. Reaction R13363. No gene is listed for this step.
8) L-Cystathionine <=> L-Homocysteine. L-Cystathionine + H2O <=> L-Homocysteine + Ammonia + Pyruvate (R01286, EC 4.4.1.13). Catalysed by cysteine-S-conjugate beta-lyase: A7318_11860.
9) L-Homocysteine <=> L-Methionine. 5-Methyltetrahydrofolate + L-Homocysteine <=> Tetrahydrofolate + L-Methionine (R00946, EC 2.1.1.13). Catalysed by 5-methyltetrahydrofolate--homocysteine methyltransferase: A7318_11200. Alternatively: 5-Methyltetrahydropteroyltri-L-glutamate + L-Homocysteine <=> Tetrahydropteroyltri-L-glutamate + L-Methionine (R04405, EC 2.1.1.14). Catalysed by 5-methyltetrahydropteroyltriglutamate--homocysteine methyltransferase: A7318_14340.

[Reductive citrate cycle (Arnon-Buchanan cycle) (module M00173, partly present)]
1) Acetyl-CoA <=> Pyruvate. Reaction R01196 or R10866. No gene is listed for this step.
2) Pyruvate <=> Phosphoenolpyruvate. ATP + Pyruvate + H2O <=> AMP + Phosphoenolpyruvate + Orthophosphate (R00199, EC 2.7.9.2). Catalysed by pyruvate, water dikinase: A7318_19800.
